392828.3 (emmamglass/ProbioticsAndWomensHealth): Streptomycin biosynthesis
Organism: Actinomadura chibensis
7 reactions and 34 genes.
The model file names no subsystems; reactions are grouped by the subsystem or pathway that their identifiers have in BiGG, VMH, KEGG or MetaCyc, so a group may be only a fragment of its pathway.
Gene identifiers with a prefix, such as amq:AMETH_6119, appear to be sequence matches in KEGG and can belong to other species.

1. Hexokinase, EC 2.7.1.1, 2.7.1.2
   D-Glucose + ATP <=> D-glucose-6-phosphate + ADP + H+  (cytosol)
   Genes: amq:AMETH_6119 or ams:AMIS_24620 or noa:BKM31_05990 or merd:EB233_08805 or atm:ANT_08960 or actw:F7P10_06090 or kal:KALB_149 or myl:C3E77_01360 or csr:Cspa_c55570 or actw:F7P10_36405 or plk:CIK06_26675 or actw:F7P10_30160 or mali:EYF70_03700 or pbj:VN24_22950 or ttr:Tter_0018 or vma:VAB18032_07255 or kit:CFP65_7396 or art:Arth_0580 or ypac:CEW88_15845 or thef:E1B22_06180

2. Dttp:Alpha-D-Glucose-1-Phosphate Thymidylyltransferase, EC 2.7.7.24
   TTP + Glucose-1-phosphate <=> PPi + dTDPglucose  (cytosol)
   Genes: kab:B7C62_31180 or svu:B1H20_22665

3. Dtdp-Glucose 4,6-Dehydratase, EC 4.2.1.46
   dTDPglucose => dTDP-4-oxo-6-deoxy-D-glucose + H2O  (cytosol)
   Genes: noa:BKM31_06215 or hma:rrnAC2178 or svt:SVTN_18855 or kau:B6264_24285

4. 1D-myo-inositol-3-phosphate lyase (isomerizing), EC 5.5.1.4
   6-O-phosphonato-alpha-D-glucopyranose => Inositol 3-phosphate  (cytosol)
   Genes: actw:F7P10_20685

5. Myo-Inositol-1(Or 4)-Monophosphatase, EC 3.1.3.25
   Inositol 3-phosphate + H2O => Phosphate + L-Inositol  (cytosol)
   Genes: actw:F7P10_06705 or noa:BKM31_10665

6. myo-Inositol:NAD+ 2-oxidoreductase, EC 1.1.1.18
   NAD + L-Inositol <=> 2-Inosose + NADH + H+  (cytosol)
   Genes: tra:Trad_1231 or aori:SD37_29355 or ttr:Tter_1526

7. ATP:streptomycin 6-phosphotransferase, EC 2.7.1.72
   Streptomycin + ATP <=> Streptomycin 6-phosphate + ADP + H+  (cytosol)
   Genes: pfla:Pflav_005380 or sesp:BN6_75700